One subsystem of iEcSMS35_1347 (pascalaldo/bigg_models_data), a genome-scale metabolic model of an organism or community that the file does not name: 8 reactions and 6 genes.

1. Tartrate facilitated transport periplasm
   L-tartrate [periplasm] <-> L-tartrate [cytosol]

2. Aminoimidazole riboside facilitated transport periplasm
   Aminoimidazole-riboside [periplasm] <-> Aminoimidazole-riboside [cytosol]

3. L cystine uptake via ABC system periplasm, EC 3.6.3.21
   ATP [cytosol] + H2O [cytosol] + L-Cystine [periplasm] -> ADP [cytosol] + Phosphate [cytosol] + L-Cystine [cytosol] + H+ [cytosol]

4. D xylose transport in via proton symport periplasm
   D-Xylose [periplasm] + H+ [periplasm] -> D-Xylose [cytosol] + H+ [cytosol]
   Genes: EcSMS35_0020

5. Oxaloacetate transport via proton symport 2 H  periplasm
   Oxaloacetate [periplasm] + 2 H+ [periplasm] -> Oxaloacetate [cytosol] + 2 H+ [cytosol]
   Genes: EcSMS35_3836

6. 4 hydroxyphenylacetate transport in via proton symport periplasm
   4-Hydroxyphenylacetate [periplasm] + H+ [periplasm] -> H+ [cytosol] + 4-Hydroxyphenylacetate [cytosol]
   Genes: EcSMS35_2381

7. cellobiose transport via PEPPyr periplasm
   Phosphoenolpyruvate [cytosol] + Cellobiose [periplasm] -> Pyruvate [cytosol] + Cellobiose 6 phosphate [cytosol]
   Genes: EcSMS35_1635 and EcSMS35_1634 and EcSMS35_1633

8. Salicin transport via PEPPyr periplasm
   Salicin [periplasm] + Phosphoenolpyruvate [cytosol] -> Salicin 6 phosphate [cytosol] + Pyruvate [cytosol]
   Genes: EcSMS35_1635 and EcSMS35_1634 and EcSMS35_1633

Subsystem: Transport Inner Membrane